Cysteine and methionine metabolism in Winmispira thermophila DSM 6578
Subsystem of KBase model GCF_000184345.1, a genome-scale metabolic model of Winmispira thermophila DSM 6578. It holds 12 reactions and 11 genes.
The model file names no subsystems; reactions are grouped by the subsystem or pathway that their identifiers have in BiGG, VMH, KEGG or MetaCyc, so a group may be only a fragment of its pathway.

- Acetyl-CoA + L-Serine → CoA + O-Acetyl-L-serine in the cytosol. acetyl-CoA:L-serine O-acetyltransferase (EC 2.3.1.30), encoded by SPITH_RS01145.
- H2S + O-Acetyl-L-serine → Acetate + L-Cysteine in the cytosol. O3-acetyl-L-serine:hydrogen-sulfide 2-amino-2-carboxyethyltransferase (EC 2.5.1.47, 2.5.1.65), encoded by SPITH_RS04410 and SPITH_RS04510.
- H2O + 5-Methylthioadenosine ⇌ Adenine + 5-Methylthio-D-ribose in the cytosol. Methylthioadenosine methylthioribohydrolase (EC 3.2.2.16, 3.2.2.9), encoded by SPITH_RS04525.
- H2O + S-Adenosyl-homocysteine ⇌ Adenine + S-Ribosylhomocysteine in the cytosol. S-Adenosyl-L-homocysteine homocysteinylribohydrolase (EC 3.2.2.9), encoded by SPITH_RS04525.
- H2S + O-Succinyl-L-homoserine → Succinate + Homocysteine in the cytosol. O4-succinyl-L-homoserine:hydrogen sulfide S-(3-amino-3-carboxypropyl)transferase (EC 2.5.1.-, 2.5.1.48), encoded by SPITH_RS04415 and SPITH_RS08595.
- Homocysteine + 5-Methyltetrahydropteroyltri-L-glutamate ⇌ L-Methionine + Tetrahydropteroyltri-L-glutamate in the cytosol. 5-Methyltetrahydropteroyltri-L-glutamate:L-homocysteine S-methyltransferase (EC 2.1.1.14), encoded by SPITH_RS08810.
- H2O + ATP + L-Methionine → Phosphate + PPi + S-Adenosyl-L-methionine + H+ in the cytosol. ATP:L-methionine S-adenosyltransferase (EC 2.5.1.6), encoded by SPITH_RS00060.
- Homocysteine + 5-Methyltetrahydrofolate ⇌ L-Methionine + Tetrahydrofolate in the cytosol. 5-Methyltetrahydrofolate:L-homocysteine S-methyltransferase (EC 2.1.1.13), encoded by SPITH_RS01000.
- H2O + S-Adenosyl-homocysteine ⇌ Homocysteine + Adenosine in the cytosol. S-Adenosyl-L-homocysteine hydrolase (EC 3.3.1.1), encoded by SPITH_RS00055.
- Acetyl-CoA + L-Homoserine → CoA + O-Acetyl-L-homoserine in the cytosol. Acetyl-CoA:L-homoserine O-acetyltransferase (EC 2.3.1.31), encoded by SPITH_RS07035.
- H2S2O3 + O-Acetyl-L-homoserine + trdrd → Acetate + H+ + Sulfite + Homocysteine + trdox in the cytosol. O-acetyl-L-homoserine acetate-lyase (L-homocysteine forming), encoded by SPITH_RS04415 and SPITH_RS08595.
- H2S + O-Acetyl-L-homoserine → Acetate + Homocysteine in the cytosol. O-acetyl-L-homoserine:hydrogen sulfide S-(3-amino-3-carboxypropyl)transferase (EC 2.5.1.49, 4.2.99.10), encoded by SPITH_RS04415 and SPITH_RS08595.